One subsystem of MAGs_co_9042 (ParkinsonLab/ChickenGIT_modeling), a genome-scale metabolic model of an organism or community that the file does not name: 3 reactions and 3 genes.

1. 3-aminopropanal:NAD+ oxidoreductase, EC 1.2.1.3, 1.1.1.70
   2 H+ + NADH + beta-Alanine ⇌ H2O + NAD + 3-Aminopropanal  (cytosol)
   Genes: MAGs_co_9042_fna3_24982_23687 or MAGs_co_9042_fna4_60692_59277

2. 4-aminobutanal:NAD+ 1-oxidoreductase, EC 1.2.1.3, 1.1.1.70
   H2O + NAD + 4-Aminobutanal → 2 H+ + NADH + GABA  (cytosol)
   Genes: MAGs_co_9042_fna3_24982_23687 or MAGs_co_9042_fna4_60692_59277

3. 1-pyrroline dehydrogenase, EC 1.2.1.19, 1.5.1.35
   2 H2O + NAD + 1-Pyrroline → 2 H+ + NADH + GABA  (cytosol)
   Genes: MAGs_co_9042_fna4_60692_59268

Subsystem: putrescine degradation IV